Cardiolipin Biosynthesis CL(16:0/17:0/17:0/i-20:0) (SMP0223797)

Organism: Homo sapiens
Category: Metabolite Pathway / Metabolic

Summary:
Cardiolipin (CL) is an important component of the inner mitochondrial membrane where it constitutes about 20% of the total lipid composition. It is essential for the optimal function of numerous enzymes that are involved in mitochondrial energy metabolism (Wikipedia). Cardiolipin biosynthesis occurs mainly in the mitochondria, but there also exists an alternative synthesis route for CDP-diacylglycerol that takes place in the endoplasmic reticulum. This second route may supplement this pathway. All membrane-localized enzymes are coloured dark green in the image. First, dihydroxyacetone phosphate (or glycerone phosphate) from glycolysis is used by the cytosolic enzyme glycerol-3-phosphate dehydrogenase [NAD(+)] to synthesize sn-glycerol 3-phosphate. Second, the mitochondrial outer membrane enzyme glycerol-3-phosphate acyltransferase esterifies an acyl-group to the sn-1 position of sn-glycerol 3-phosphate to form 1-acyl-sn-glycerol 3-phosphate (lysophosphatidic acid or LPA). Third, the enzyme 1-acyl-sn-glycerol-3-phosphate acyltransferase converts LPA into phosphatidic acid (PA or 1,2-diacyl-sn-glycerol 3-phosphate) by esterifying an acyl-group to the sn-2 position of the glycerol backbone. PA is then transferred to the inner mitochondrial membrane to continue cardiolipin synthesis. Fourth, magnesium-dependent phosphatidate cytidylyltransferase catalyzes the conversion of PA into CDP-diacylglycerol. Fifth, CDP-diacylglycerol--glycerol-3-phosphate 3-phosphatidyltransferase synthesizes phosphatidylglycerophosphate (PGP). Sixth, phosphatidylglycerophosphatase and protein-tyrosine phosphatase dephosphorylates PGP to form phosphatidylglycerol (PG). Last, cardiolipin synthase catalyzes the synthesis of cardiolipin by transferring a phosphatidyl group from a second CDP-diacylglycerol to PG. It requires a divalent metal cation cofactor.

References:
PMID 16678169, PMID 21173190, PMID 22409430, PMID 16460752, PMID 24549054, PMID 7772607, PMID 14702039, PMID 17974005